Biotin Metabolism (SMP0378390)

Organism: Escherichia coli (strain B / BL21-DE3)
Category: Metabolite Pathway / Metabolic
Propagated by homology from SMP0000785

Summary
Biotin (vitamin H or vitamin B7) is the essential cofactor of biotin-dependent carboxylases, such as pyruvate carboxylase and acetyl-CoA carboxylase. In E. coli and many organisms, pimelate thioester is derived from malonyl-ACP. The pathway starts with a malonyl-[acp] interacting with S-adenosylmethionine through a biotin synthesis protein BioC resulting in an S-adenosylhomocysteine and a malonyl-[acp] methyl ester. The latter compound is then involved in the synthesis of a 3-ketoglutaryl-[acp] methyl ester through a 3-oxoacyl-[acyl-carrier-protein] synthase. The compound 3-ketoglutaryl-[acp] methyl ester is reduced by a NADPH-mediated 3-oxoacyl-[acyl-carrier-protein] reductase resulting in a 3R-hydroxyglutaryl-[acp] methyl ester. It is then dehydrated through a (3R)-hydroxymyristoyl-[acp] dehydratase producing an enoylglutaryl-[acp] methyl ester. enoylglutaryl-[acp] methyl ester is then reduced through an NADPH mediated enoyl-acp-reductase [NADH] resulting in a glutaryl-[acp] methyl ester. Continuing, glutaryl-[acp] methyl ester interacts with a malonyl-[acp] through a 3-oxoacyl-[acp] synthase 2 resulting in a 3-ketopimeloyl [acp] methyl ester then is further reduced through an NADPH 3-oxoacyl [acp] reductase producing a 3-hydroxypimeloyl-[acp] methyl ester and then dehydrated by (3R)-hydroxymyristoyl-[acp] dehydratase to produce an enoylpimeloyl-[acp] methyl ester. The product is then reduced by an NADPH-dependent enoyl-[acp]reductase resulting in a pimeloyl-[acp] methyl ester. Reacting with water through a carboxylesterase, pimeloyl-[acp] methyl ester is converted into a pimeloyl-[acp] and a methanol. The pimeloyl-acp reacts with L-alanine through an 8-amino-7-oxononanoate synthase resulting in 8-amino-7-oxononanoate which in turn reacts with S-adenosylmethionine through a 7,8-diaminonanoate transaminase resulting in an S-adenosyl-4-methylthio-2-oxobutanoate and 7,8-diaminononanoate. The latter compound is then dephosphorylated through a dethiobiotin synthetase resulting in a dethiobiotin. This compound interacts with a sulfurated[sulfur carrier), a hydrogen ion, and an S-adenosylmethionine through a biotin synthase to produce biotin and releasing L-methionine and a 5-deoxyadenosine. Finally, biotin is then metabolized by a bifunctional protein resulting in pyrophosphate and biotinyl-5-AMP which in turn reacts with the same protein (bifunctional protein birA resulting in a biotin carboxyl carrying protein. This product then enters fatty acid biosynthesis.